One subsystem of EMBL GEMs Bradyrhizobium elkanii USDA 76, a genome-scale metabolic model of Bradyrhizobium elkanii USDA 76: 106 reactions and 61 genes.
The model file names no subsystems; reactions are grouped by the subsystem or pathway that their identifiers have in BiGG, VMH, KEGG or MetaCyc, so a group may be only a fragment of its pathway.

1. 3-oxoacyl-[acyl-carrier-protein] reductase (n-C4:0), EC 1.1.1.100
   Acetoacetyl-ACP + H+ + NADPH ⇌ (3R)-3-Hydroxyacyl-[acyl-carrier protein] + NADP+  (cytosol)
   Genes: JEY66_RS38310 [WP_016841538_1] or JEY66_RS27350 [WP_016848406_1] or fabG [WP_018271293_1] or JEY66_RS15505 [WP_018272851_1] or phbB [WP_026191788_1] or JEY66_RS44360 [WP_026193380_1]

2. 3-hydroxyacyl-[acyl-carrier-protein] dehydratase (n-C4:0), EC 4.2.1.58
   (3R)-3-Hydroxyacyl-[acyl-carrier protein] → But-2-enoyl-[acyl-carrier protein] + H2O  (cytosol)
   Genes: fabA [WP_016844716_1] or JEY66_RS27255 [WP_016848425_1] or WP_085964822.1

3. Enoyl-[acyl-carrier-protein] reductase (NADH) (n-C4:0), EC 2.3.1.-
   But-2-enoyl-[acyl-carrier protein] + H+ + NADH → Butyryl-ACP (n-C4:0ACP) + NAD+  (cytosol)
   Genes: JEY66_RS29575 [WP_018270747_1]

4. 3-oxoacyl-[acyl-carrier-protein] synthase (n-C6:0), EC 2.3.1.86
   Butyryl-ACP (n-C4:0ACP) + H+ + Malonyl-[acyl-carrier protein] → 3-Oxohexanoyl-[acyl-carrier protein] + Acyl carrier protein + CO2  (cytosol)
   Genes: fabB [WP_026192028_1] or fabF [WP_026192681_1] or JEY66_RS21710 [WP_026192836_1] or fabF [WP_026193239_1]

5. 3-oxoacyl-[acyl-carrier-protein] reductase (n-C6:0), EC 2.3.1.86
   3-Oxohexanoyl-[acyl-carrier protein] + H+ + NADPH ⇌ (R)-3-Hydroxyhexanoyl-[acyl-carrier protein] + NADP+  (cytosol)
   Genes: JEY66_RS38310 [WP_016841538_1] or JEY66_RS27350 [WP_016848406_1] or fabG [WP_018271293_1] or JEY66_RS15505 [WP_018272851_1] or phbB [WP_026191788_1] or JEY66_RS44360 [WP_026193380_1]

6. 3-hydroxyacyl-[acyl-carrier-protein] dehydratase (n-C6:0), EC 4.2.1.59
   (R)-3-Hydroxyhexanoyl-[acyl-carrier protein] → H2O + Trans-Hex-2-enoyl-[acyl-carrier protein]  (cytosol)
   Genes: fabA [WP_016844716_1] or JEY66_RS27255 [WP_016848425_1] or WP_085964822.1

7. Enoyl-[acyl-carrier-protein] reductase (NADH) (n-C6:0), EC 2.3.1.-
   H+ + NADH + Trans-Hex-2-enoyl-[acyl-carrier protein] → Hexanoyl-ACP (n-C6:0ACP) + NAD+  (cytosol)
   Genes: JEY66_RS29575 [WP_018270747_1]

8. 3-oxoacyl-[acyl-carrier-protein] synthase (n-C8:0), EC 2.3.1.86
   H+ + Hexanoyl-ACP (n-C6:0ACP) + Malonyl-[acyl-carrier protein] → 3-Oxooctanoyl-[acyl-carrier protein] + Acyl carrier protein + CO2  (cytosol)
   Genes: fabB [WP_026192028_1] or fabF [WP_026192681_1] or JEY66_RS21710 [WP_026192836_1] or fabF [WP_026193239_1]

9. 3-oxoacyl-[acyl-carrier-protein] reductase (n-C8:0), EC 2.3.1.86
   3-Oxooctanoyl-[acyl-carrier protein] + H+ + NADPH ⇌ (R)-3-Hydroxyoctanoyl-[acyl-carrier protein] + NADP+  (cytosol)
   Genes: JEY66_RS38310 [WP_016841538_1] or JEY66_RS27350 [WP_016848406_1] or fabG [WP_018271293_1] or JEY66_RS15505 [WP_018272851_1] or phbB [WP_026191788_1] or JEY66_RS44360 [WP_026193380_1]

10. 3-hydroxyacyl-[acyl-carrier-protein] dehydratase (n-C8:0), EC 4.2.1.59
   (R)-3-Hydroxyoctanoyl-[acyl-carrier protein] → H2O + Trans-Oct-2-enoyl-[acyl-carrier protein]  (cytosol)
   Genes: fabA [WP_016844716_1] or JEY66_RS27255 [WP_016848425_1] or WP_085964822.1

11. Enoyl-[acyl-carrier-protein] reductase (NADH) (n-C8:0), EC 2.3.1.-
   H+ + NADH + Trans-Oct-2-enoyl-[acyl-carrier protein] → NAD+ + Octanoyl-ACP (n-C8:0ACP)  (cytosol)
   Genes: JEY66_RS29575 [WP_018270747_1]

12. 3-oxoacyl-[acyl-carrier-protein] synthase (n-C10:0), EC 2.3.1.86
   H+ + Malonyl-[acyl-carrier protein] + Octanoyl-ACP (n-C8:0ACP) → 3-Oxodecanoyl-[acyl-carrier protein] + Acyl carrier protein + CO2  (cytosol)
   Genes: fabB [WP_026192028_1] or fabF [WP_026192681_1] or JEY66_RS21710 [WP_026192836_1] or fabF [WP_026193239_1]

13. 3-oxoacyl-[acyl-carrier-protein] reductase (n-C10:0), EC 2.3.1.86
   3-Oxodecanoyl-[acyl-carrier protein] + H+ + NADPH ⇌ (R)-3-Hydroxydecanoyl-[acyl-carrier protein] + NADP+  (cytosol)
   Genes: JEY66_RS38310 [WP_016841538_1] or JEY66_RS27350 [WP_016848406_1] or fabG [WP_018271293_1] or JEY66_RS15505 [WP_018272851_1] or phbB [WP_026191788_1] or JEY66_RS44360 [WP_026193380_1]

14. 3-hydroxyacyl-[acyl-carrier-protein] dehydratase (n-C10:0), EC 4.2.1.59
   (R)-3-Hydroxydecanoyl-[acyl-carrier protein] → H2O + Trans-Dec-2-enoyl-[acyl-carrier protein]  (cytosol)
   Genes: fabA [WP_016844716_1] or JEY66_RS27255 [WP_016848425_1] or WP_085964822.1

15. Enoyl-[acyl-carrier-protein] reductase (NADH) (n-C10:0), EC 2.3.1.-
   H+ + NADH + Trans-Dec-2-enoyl-[acyl-carrier protein] → Decanoyl-ACP (n-C10:0ACP) + NAD+  (cytosol)
   Genes: JEY66_RS29575 [WP_018270747_1]

16. 3-oxoacyl-[acyl-carrier-protein] synthase (n-C12:0), EC 2.3.1.86
   Decanoyl-ACP (n-C10:0ACP) + H+ + Malonyl-[acyl-carrier protein] → 3-Oxododecanoyl-[acyl-carrier protein] + Acyl carrier protein + CO2  (cytosol)
   Genes: fabB [WP_026192028_1] or fabF [WP_026192681_1] or JEY66_RS21710 [WP_026192836_1] or fabF [WP_026193239_1]

17. 3-oxoacyl-[acyl-carrier-protein] reductase (n-C12:0), EC 2.3.1.86
   3-Oxododecanoyl-[acyl-carrier protein] + H+ + NADPH ⇌ (R)-3-Hydroxydodecanoyl-[acyl-carrier protein] + NADP+  (cytosol)
   Genes: JEY66_RS38310 [WP_016841538_1] or JEY66_RS27350 [WP_016848406_1] or fabG [WP_018271293_1] or JEY66_RS15505 [WP_018272851_1] or phbB [WP_026191788_1] or JEY66_RS44360 [WP_026193380_1]

18. 3-hydroxyacyl-[acyl-carrier-protein] dehydratase (n-C12:0), EC 4.2.1.59
   (R)-3-Hydroxydodecanoyl-[acyl-carrier protein] → H2O + Trans-Dodec-2-enoyl-[acyl-carrier protein]  (cytosol)
   Genes: fabA [WP_016844716_1] or JEY66_RS27255 [WP_016848425_1] or WP_085964822.1

19. Enoyl-[acyl-carrier-protein] reductase (NADH) (n-C12:0), EC 2.3.1.-
   H+ + NADH + Trans-Dodec-2-enoyl-[acyl-carrier protein] → Dodecanoyl-ACP (n-C12:0ACP) + NAD+  (cytosol)
   Genes: JEY66_RS29575 [WP_018270747_1]

20. 3-oxoacyl-[acyl-carrier-protein] synthase (n-C14:0), EC 2.3.1.86
   Dodecanoyl-ACP (n-C12:0ACP) + H+ + Malonyl-[acyl-carrier protein] → 3-Oxotetradecanoyl-[acyl-carrier protein] + Acyl carrier protein + CO2  (cytosol)
   Genes: fabB [WP_026192028_1] or fabF [WP_026192681_1] or JEY66_RS21710 [WP_026192836_1] or fabF [WP_026193239_1]

21. 3-oxoacyl-[acyl-carrier-protein] reductase (n-C14:0), EC 2.3.1.86
   3-Oxotetradecanoyl-[acyl-carrier protein] + H+ + NADPH ⇌ (R)-3-Hydroxytetradecanoyl-[acyl-carrier protein] + NADP+  (cytosol)
   Genes: JEY66_RS38310 [WP_016841538_1] or JEY66_RS27350 [WP_016848406_1] or fabG [WP_018271293_1] or JEY66_RS15505 [WP_018272851_1] or phbB [WP_026191788_1] or JEY66_RS44360 [WP_026193380_1]

22. 3-hydroxyacyl-[acyl-carrier-protein] dehydratase (n-C14:0), EC 4.2.1.59
   (R)-3-Hydroxytetradecanoyl-[acyl-carrier protein] → H2O + Trans-Tetradec-2-enoyl-[acyl-carrier protein]  (cytosol)
   Genes: fabA [WP_016844716_1] or JEY66_RS27255 [WP_016848425_1] or WP_085964822.1

23. Enoyl-[acyl-carrier-protein] reductase (NADH) (n-C14:0), EC 2.3.1.-
   H+ + NADH + Trans-Tetradec-2-enoyl-[acyl-carrier protein] → Myristoyl-ACP (n-C14:0ACP) + NAD+  (cytosol)
   Genes: JEY66_RS29575 [WP_018270747_1]

24. 3-oxoacyl-[acyl-carrier-protein] synthase (n-C16:0), EC 2.3.1.86
   H+ + Malonyl-[acyl-carrier protein] + Myristoyl-ACP (n-C14:0ACP) → 3-Oxohexadecanoyl-[acyl-carrier protein] + Acyl carrier protein + CO2  (cytosol)
   Genes: fabB [WP_026192028_1] or fabF [WP_026192681_1] or JEY66_RS21710 [WP_026192836_1] or fabF [WP_026193239_1]

25. 3-oxoacyl-[acyl-carrier-protein] reductase (n-C16:0), EC 2.3.1.86
   3-Oxohexadecanoyl-[acyl-carrier protein] + H+ + NADPH ⇌ R-3-hydroxypalmitoyl-[acyl-carrier protein] + NADP+  (cytosol)
   Genes: JEY66_RS38310 [WP_016841538_1] or JEY66_RS27350 [WP_016848406_1] or fabG [WP_018271293_1] or JEY66_RS15505 [WP_018272851_1] or phbB [WP_026191788_1] or JEY66_RS44360 [WP_026193380_1]

26. 3-hydroxyacyl-[acyl-carrier-protein] dehydratase (n-C16:0), EC 4.2.1.59
   R-3-hydroxypalmitoyl-[acyl-carrier protein] → H2O + Trans-Hexadec-2-enoyl-[acyl-carrier protein]  (cytosol)
   Genes: fabA [WP_016844716_1] or JEY66_RS27255 [WP_016848425_1] or WP_085964822.1

27. Enoyl-[acyl-carrier-protein] reductase (NADH) (n-C16:0), EC 1.3.1.9
   H+ + NADH + Trans-Hexadec-2-enoyl-[acyl-carrier protein] → NAD+ + Palmitoyl-ACP (n-C16:0ACP)  (cytosol)
   Genes: JEY66_RS29575 [WP_018270747_1]

28. 3-oxoacyl-[acyl-carrier-protein] synthase (n-C18:0), EC 2.3.1.41
   H+ + Malonyl-[acyl-carrier protein] + Palmitoyl-ACP (n-C16:0ACP) → 3-Oxooctadecanoyl-[acyl-carrier protein] + Acyl carrier protein + CO2  (cytosol)
   Genes: fabB [WP_026192028_1] or fabF [WP_026192681_1] or JEY66_RS21710 [WP_026192836_1] or fabF [WP_026193239_1]

29. 3-oxoacyl-[acyl-carrier-protein] reductase (n-C18:0), EC 1.1.1.100
   3-Oxooctadecanoyl-[acyl-carrier protein] + H+ + NADPH ⇌ (R)-3-Hydroxyoctadecanoyl-[acyl-carrier protein] + NADP+  (cytosol)
   Genes: JEY66_RS38310 [WP_016841538_1] or JEY66_RS27350 [WP_016848406_1] or fabG [WP_018271293_1] or JEY66_RS15505 [WP_018272851_1] or phbB [WP_026191788_1] or JEY66_RS44360 [WP_026193380_1]

30. 3-hydroxyacyl-[acyl-carrier-protein] dehydratase (n-C18:0), EC 4.2.1.61
   (R)-3-Hydroxyoctadecanoyl-[acyl-carrier protein] → H2O + Trans-octadec-2-enoyl-[acyl-carrier protein]  (cytosol)
   Genes: fabA [WP_016844716_1] or JEY66_RS27255 [WP_016848425_1] or WP_085964822.1

31. Enoyl-[acyl-carrier-protein] reductase (NADH) (n-C18:0), EC 1.3.1.9
   H+ + NADH + Trans-octadec-2-enoyl-[acyl-carrier protein] → NAD+ + Octadecanoyl-ACP (n-C18:0ACP)  (cytosol)
   Genes: JEY66_RS29575 [WP_018270747_1]

32. Acyl-[acyl-carrier-protein] synthetase (n-C14:0), EC 6.2.1.20
   Acyl carrier protein + ATP + Tetradecanoate (n-C14:0) → AMP + Myristoyl-ACP (n-C14:0ACP) + Diphosphate  (cytosol)
   Genes: JEY66_RS02125 [WP_018269171_1] or WP_018272729.1 or JEY66_RS21540 [WP_026192845_1] or (JEY66_RS26095 [WP_002716125_1] and JEY66_RS02125 [WP_018269171_1])

33. Acyl-[acyl-carrier-protein] synthetase  (n-C14:1), EC 6.2.1.20
   Acyl carrier protein + ATP + Tetradecenoate (n-C14:1) → AMP + Diphosphate + Cis-tetradec-7-enoyl-[acyl-carrier protein] (n-C14:1)  (cytosol)
   Genes: JEY66_RS02125 [WP_018269171_1] or WP_018272729.1 or JEY66_RS21540 [WP_026192845_1] or (JEY66_RS26095 [WP_002716125_1] and JEY66_RS02125 [WP_018269171_1])

34. 3-oxoacyl-[acyl-carrier-protein] synthase (n-C16:1), EC 2.3.1.41
   H+ + Malonyl-[acyl-carrier protein] + Cis-tetradec-7-enoyl-[acyl-carrier protein] (n-C14:1) → 3-oxo-cis-palm-9-eoyl-[acyl-carrier protein] + Acyl carrier protein + CO2  (cytosol)
   Genes: fabB [WP_026192028_1] or fabF [WP_026192681_1] or JEY66_RS21710 [WP_026192836_1] or fabF [WP_026193239_1]

35. 3-oxoacyl-[acyl-carrier-protein] reductase (n-C16:1), EC 1.1.1.100
   3-oxo-cis-palm-9-eoyl-[acyl-carrier protein] + H+ + NADPH → (R)-3-hydroxy-cis-palm-9-eoyl-[acyl-carrier protein] + NADP+  (cytosol)
   Genes: JEY66_RS38310 [WP_016841538_1] or JEY66_RS27350 [WP_016848406_1] or fabG [WP_018271293_1] or JEY66_RS15505 [WP_018272851_1] or phbB [WP_026191788_1] or JEY66_RS44360 [WP_026193380_1]

36. 3-hydroxyacyl-[acyl-carrier-protein] dehydratase (n-C16:1), EC 4.2.1.61
   (R)-3-hydroxy-cis-palm-9-eoyl-[acyl-carrier protein] → H2O + Trans-3-cis-9-palmitoleoyl-[acyl-carrier protein]  (cytosol)
   Genes: fabA [WP_016844716_1] or JEY66_RS27255 [WP_016848425_1] or WP_085964822.1

37. Enoyl-[acyl-carrier-protein] reductase (NADH) (n-C16:1), EC 1.3.1.9
   H+ + NADH + Trans-3-cis-9-palmitoleoyl-[acyl-carrier protein] → Cis-hexadec-9-enoyl-[acyl-carrier protein] (n-C16:1) + NAD+  (cytosol)
   Genes: JEY66_RS29575 [WP_018270747_1]

38. 3-oxoacyl-[acyl-carrier-protein] synthase (n-C18:1), EC 2.3.1.179
   H+ + Cis-hexadec-9-enoyl-[acyl-carrier protein] (n-C16:1) + Malonyl-[acyl-carrier protein] → 3-oxo-cis-vacc-11-enoyl-[acyl-carrier protein] + Acyl carrier protein + CO2  (cytosol)
   Genes: fabB [WP_026192028_1] or fabF [WP_026192681_1] or JEY66_RS21710 [WP_026192836_1] or fabF [WP_026193239_1]

39. 3-oxoacyl-[acyl-carrier-protein] reductase (n-C18:1), EC 1.1.1.100
   3-oxo-cis-vacc-11-enoyl-[acyl-carrier protein] + H+ + NADPH → (R)-3-hydroxy-cis-vacc-11-enoyl-[acyl-carrier protein] + NADP+  (cytosol)
   Genes: JEY66_RS38310 [WP_016841538_1] or JEY66_RS27350 [WP_016848406_1] or fabG [WP_018271293_1] or JEY66_RS15505 [WP_018272851_1] or phbB [WP_026191788_1] or JEY66_RS44360 [WP_026193380_1]

40. 3-hydroxyacyl-[acyl-carrier-protein] dehydratase (n-C18:1), EC 4.2.1.61
   (R)-3-hydroxy-cis-vacc-11-enoyl-[acyl-carrier protein] → H2O + Trans-3-cis-11-vacceoyl-[acyl-carrier protein]  (cytosol)
   Genes: fabA [WP_016844716_1] or JEY66_RS27255 [WP_016848425_1] or WP_085964822.1

41. Enoyl-[acyl-carrier-protein] reductase (NADH) (n-C18:1), EC 1.3.1.9
   H+ + NADH + Trans-3-cis-11-vacceoyl-[acyl-carrier protein] → NAD+ + Cis-octadec-11-enoyl-[acyl-carrier protein] (n-C18:1)  (cytosol)
   Genes: JEY66_RS29575 [WP_018270747_1]

42. Acyl-[acyl-carrier-protein] synthetase  (n-C16:0), EC 6.2.1.20
   Acyl carrier protein + ATP + Hexadecanoate (n-C16:0) → AMP + Palmitoyl-ACP (n-C16:0ACP) + Diphosphate  (cytosol)
   Genes: JEY66_RS02125 [WP_018269171_1] or WP_018272729.1 or JEY66_RS21540 [WP_026192845_1] or (JEY66_RS26095 [WP_002716125_1] and JEY66_RS02125 [WP_018269171_1])

43. Acyl-[acyl-carrier-protein] synthetase  (n-C16:1)
   Acyl carrier protein + ATP + Hexadecenoate (n-C16:1) → AMP + Cis-hexadec-9-enoyl-[acyl-carrier protein] (n-C16:1) + Diphosphate  (cytosol)
   Genes: JEY66_RS02125 [WP_018269171_1] or WP_018272729.1 or JEY66_RS21540 [WP_026192845_1] or (JEY66_RS26095 [WP_002716125_1] and JEY66_RS02125 [WP_018269171_1])

44. Acyl-[acyl-carrier-protein] synthetase  (n-C18:1)
   Acyl carrier protein + ATP + Octadecenoate (n-C18:1) → AMP + Cis-octadec-11-enoyl-[acyl-carrier protein] (n-C18:1) + Diphosphate  (cytosol)
   Genes: JEY66_RS02125 [WP_018269171_1] or WP_018272729.1 or JEY66_RS21540 [WP_026192845_1] or (JEY66_RS26095 [WP_002716125_1] and JEY66_RS02125 [WP_018269171_1])

45. Acyl-[acyl-carrier-protein] synthetase  (n-C18:0), EC 6.2.1.20
   Acyl carrier protein + ATP + Octadecanoate (n-C18:0) → AMP + Octadecanoyl-ACP (n-C18:0ACP) + Diphosphate  (cytosol)
   Genes: WP_018272729.1 or JEY66_RS21540 [WP_026192845_1] or (JEY66_RS26095 [WP_002716125_1] and JEY66_RS02125 [WP_018269171_1])

46. Acyl-[acyl-carrier-protein] synthetase  (n-C12:0), EC 6.2.1.
   Acyl carrier protein + ATP + Dodecanoate (n-C12:0) → AMP + Dodecanoyl-ACP (n-C12:0ACP) + Diphosphate  (cytosol)
   Genes: WP_018272729.1 or JEY66_RS21540 [WP_026192845_1] or (JEY66_RS26095 [WP_002716125_1] and JEY66_RS02125 [WP_018269171_1])

47. Acyl-[acyl-carrier-protein] synthetase  (n-C10:0), EC 6.2.1.20
   Acyl carrier protein + ATP + Decanoate (n-C10:0) → AMP + Decanoyl-ACP (n-C10:0ACP) + Diphosphate  (cytosol)
   Genes: WP_018272729.1 or JEY66_RS21540 [WP_026192845_1] or (JEY66_RS26095 [WP_002716125_1] and JEY66_RS02125 [WP_018269171_1])

48. Acyl-[acyl-carrier-protein] synthetase  (n-C8:0), EC 6.2.1.
   Acyl carrier protein + ATP + Octanoate (n-C8:0) → AMP + Octanoyl-ACP (n-C8:0ACP) + Diphosphate  (cytosol)
   Genes: WP_018272729.1 or JEY66_RS21540 [WP_026192845_1] or (JEY66_RS26095 [WP_002716125_1] and JEY66_RS02125 [WP_018269171_1])

49. Trans-2-decenoyl-ACP isomerase
   Trans-Dec-2-enoyl-[acyl-carrier protein] ⇌ Cis-dec-3-enoyl-[acyl-carrier protein] (n-C10:1)  (cytosol)
   Genes: fabA [WP_016844716_1] or WP_085964822.1

50. 3-oxoacyl-[acyl-carrier-protein] synthase (n-C12:1), EC 2.3.1.41
   Cis-dec-3-enoyl-[acyl-carrier protein] (n-C10:1) + H+ + Malonyl-[acyl-carrier protein] → 3-oxo-cis-dodec-5-enoyl-[acyl-carrier protein] + Acyl carrier protein + CO2  (cytosol)
   Genes: fabB [WP_026192028_1] or fabF [WP_026192681_1] or JEY66_RS21710 [WP_026192836_1] or fabF [WP_026193239_1]

51. 3-oxoacyl-[acyl-carrier-protein] reductase (n-C12:1), EC 1.1.1.100
   3-oxo-cis-dodec-5-enoyl-[acyl-carrier protein] + H+ + NADPH → (R)-3-hydroxy-cis-dodec-5-enoyl-[acyl-carrier protein] + NADP+  (cytosol)
   Genes: JEY66_RS38310 [WP_016841538_1] or JEY66_RS27350 [WP_016848406_1] or fabG [WP_018271293_1] or JEY66_RS15505 [WP_018272851_1] or phbB [WP_026191788_1] or JEY66_RS44360 [WP_026193380_1]

52. 3-hydroxyacyl-[acyl-carrier-protein] dehydratase (n-C12:1), EC 4.2.1.61
   (R)-3-hydroxy-cis-dodec-5-enoyl-[acyl-carrier protein] → H2O + Trans-3-cis-5-dodecenoyl-[acyl-carrier protein]  (cytosol)
   Genes: fabA [WP_016844716_1] or JEY66_RS27255 [WP_016848425_1] or WP_085964822.1

53. Enoyl-[acyl-carrier-protein] reductase (NADH) (n-C12:1), EC 1.3.1.9
   H+ + NADH + Trans-3-cis-5-dodecenoyl-[acyl-carrier protein] → Cis-dodec-5-enoyl-[acyl-carrier protein] (n-C12:1) + NAD+  (cytosol)
   Genes: JEY66_RS29575 [WP_018270747_1]

54. 3-oxoacyl-[acyl-carrier-protein] synthase (n-C14:1), EC 2.3.1.41
   Cis-dodec-5-enoyl-[acyl-carrier protein] (n-C12:1) + H+ + Malonyl-[acyl-carrier protein] → 3-oxo-cis-myristol-7-eoyl-[acyl-carrier protein] + Acyl carrier protein + CO2  (cytosol)
   Genes: fabB [WP_026192028_1] or fabF [WP_026192681_1] or JEY66_RS21710 [WP_026192836_1] or fabF [WP_026193239_1]

55. 3-oxoacyl-[acyl-carrier-protein] reductase (n-C14:1), EC 1.1.1.100
   3-oxo-cis-myristol-7-eoyl-[acyl-carrier protein] + H+ + NADPH → (R)-3-hydroxy-cis-myristol-7-eoyl-[acyl-carrier protein] + NADP+  (cytosol)
   Genes: JEY66_RS38310 [WP_016841538_1] or JEY66_RS27350 [WP_016848406_1] or fabG [WP_018271293_1] or JEY66_RS15505 [WP_018272851_1] or phbB [WP_026191788_1] or JEY66_RS44360 [WP_026193380_1]

56. 3-hydroxyacyl-[acyl-carrier-protein] dehydratase (n-C14:1), EC 4.2.1.61
   (R)-3-hydroxy-cis-myristol-7-eoyl-[acyl-carrier protein] → H2O + Trans-3-cis-7-myristoleoyl-[acyl-carrier protein]  (cytosol)
   Genes: fabA [WP_016844716_1] or JEY66_RS27255 [WP_016848425_1] or WP_085964822.1

57. Enoyl-[acyl-carrier-protein] reductase (NADH) (n-C14:1), EC 1.3.1.9
   H+ + NADH + Trans-3-cis-7-myristoleoyl-[acyl-carrier protein] → NAD+ + Cis-tetradec-7-enoyl-[acyl-carrier protein] (n-C14:1)  (cytosol)
   Genes: JEY66_RS29575 [WP_018270747_1]

58. D-alanine-D-alanine ligase (reversible), EC 6.3.2.4
   2 D-Alanine + ATP ⇌ ADP + D-Alanyl-D-alanine + H+ + Phosphate  (cytosol)
   Genes: JEY66_RS14035 [WP_016846585_1]

59. UDP-N-acetylmuramoyl-L-alanyl-D-glutamyl-meso-2,6-diaminopimeloyl-D-alanyl-D-alanine synthetase, EC 6.3.2.10
   D-Alanyl-D-alanine + ATP + UDP-N-acetylmuramoyl-L-alanyl-D-gamma-glutamyl-meso-2,6-diaminopimelate → ADP + H+ + Phosphate + UDP-N-acetylmuramoyl-L-alanyl-D-glutamyl-meso-2,6-diaminopimeloyl-D-alanyl-D-alanine  (cytosol)
   Genes: JEY66_RS13995 [WP_016846577_1]

60. Phospho-N-acetylmuramoyl-pentapeptide-transferase (meso-2,6-diaminopimelate), EC 2.7.8.13
   Undecaprenyl phosphate + UDP-N-acetylmuramoyl-L-alanyl-D-glutamyl-meso-2,6-diaminopimeloyl-D-alanyl-D-alanine → Undecaprenyl-diphospho-N-acetylmuramoyl-L-alanyl-D-glutamyl-meso-2,6-diaminopimeloyl-D-alanyl-D-alanine + UMP  (cytosol)
   Genes: mraY [WP_016846578_1]

61. UDP-N-acetylglucosamine-N-acetylmuramyl-(pentapeptide)pyrophosphoryl-undecaprenol N-acetylglucosamine transferase, EC 2.4.1.227
   UDP-N-acetyl-D-glucosamine + Undecaprenyl-diphospho-N-acetylmuramoyl-L-alanyl-D-glutamyl-meso-2,6-diaminopimeloyl-D-alanyl-D-alanine → H+ + Undecaprenyl-diphospho-N-acetylmuramoyl-(N-acetylglucosamine)-L-ala-D-glu-meso-2,6-diaminopimeloyl-D-ala-D-ala + UDP  (cytosol)
   Genes: murG [WP_018273017_1]

62. Ethanolamine ammonia-lyase, EC 4.3.1.7
   Ethanolamine → Acetaldehyde + Ammonium  (cytosol)
   Genes: JEY66_RS30630 [WP_016845411_1] and eutC [WP_018270580_1]

63. Fatty-acid-CoA ligase (decanoate transport via vectoral Co-A coupling)
   ATP [cytosol] + CoA [cytosol] + Decanoate (n-C10:0) [periplasm] + H+ [periplasm] → AMP [cytosol] + Decanoyl-CoA (n-C10:0CoA) [cytosol] + H+ [cytosol] + Diphosphate [cytosol]
   Genes: JEY66_RS38510 [WP_018269654_1] or JEY66_RS32555 [WP_018270350_1] or JEY66_RS30830 [WP_018270547_1] or JEY66_RS30815 [WP_018270550_1] or JEY66_RS26270 [WP_018271261_1] or JEY66_RS24085 [WP_018271604_1] or JEY66_RS00970 [WP_038374439_1]

64. Fatty-acid-CoA thioesterase (decanoate), EC 3.1.2.2
   Decanoyl-CoA (n-C10:0CoA) + H2O → CoA + Decanoate (n-C10:0) + H+  (cytosol)
   Genes: tesB [WP_016841424_1]

65. Fatty-acid-CoA ligase (dodecanoate transport via vectoral Co-A coupling)
   ATP [cytosol] + CoA [cytosol] + Dodecanoate (n-C12:0) [periplasm] + H+ [periplasm] → AMP [cytosol] + Dodecanoyl-CoA (n-C12:0CoA) [cytosol] + H+ [cytosol] + Diphosphate [cytosol]
   Genes: JEY66_RS38510 [WP_018269654_1] or JEY66_RS32555 [WP_018270350_1] or JEY66_RS30830 [WP_018270547_1] or JEY66_RS30815 [WP_018270550_1] or JEY66_RS26270 [WP_018271261_1] or JEY66_RS24085 [WP_018271604_1] or JEY66_RS00970 [WP_038374439_1]

66. Fatty-acid-CoA thioesterase (dodecanoate), EC 3.1.2.2
   Dodecanoyl-CoA (n-C12:0CoA) + H2O → CoA + Dodecanoate (n-C12:0) + H+  (cytosol)
   Genes: tesB [WP_016841424_1]

67. Fatty-acid-CoA ligase (tetradecanoate transport via vectoral Co-A coupling)
   ATP [cytosol] + CoA [cytosol] + H+ [periplasm] + Tetradecanoate (n-C14:0) [periplasm] → AMP [cytosol] + H+ [cytosol] + Diphosphate [cytosol] + Tetradecanoyl-CoA (n-C14:0CoA) [cytosol]
   Genes: JEY66_RS38510 [WP_018269654_1] or JEY66_RS32555 [WP_018270350_1] or JEY66_RS30830 [WP_018270547_1] or JEY66_RS30815 [WP_018270550_1] or JEY66_RS26270 [WP_018271261_1] or JEY66_RS24085 [WP_018271604_1] or JEY66_RS00970 [WP_038374439_1]

68. Fatty-acid-CoA thioesterase (tetradecanoate), EC 3.1.2.2
   H2O + Tetradecanoyl-CoA (n-C14:0CoA) → CoA + H+ + Tetradecanoate (n-C14:0)  (cytosol)
   Genes: tesB [WP_016841424_1] or JEY66_RS10570 [WP_016846234_1]

69. Fatty-acid-CoA ligase (tetradecenoate transport via vectoral Co-A coupling)
   ATP [cytosol] + CoA [cytosol] + H+ [periplasm] + Tetradecenoate (n-C14:1) [periplasm] → AMP [cytosol] + H+ [cytosol] + Diphosphate [cytosol] + Tetradecenoyl-CoA (n-C14:1CoA) [cytosol]
   Genes: JEY66_RS38510 [WP_018269654_1] or JEY66_RS32555 [WP_018270350_1] or JEY66_RS30830 [WP_018270547_1] or JEY66_RS24085 [WP_018271604_1] or JEY66_RS00970 [WP_038374439_1]

70. Fatty-acid-CoA thioesterase (tetradecenoate)
   H2O + Tetradecenoyl-CoA (n-C14:1CoA) → CoA + H+ + Tetradecenoate (n-C14:1)  (cytosol)
   Genes: tesB [WP_016841424_1]

71. Fatty-acid-CoA ligase (hexadecanoate transport via vectoral Co-A coupling)
   ATP [cytosol] + CoA [cytosol] + H+ [periplasm] + Hexadecanoate (n-C16:0) [periplasm] → AMP [cytosol] + H+ [cytosol] + Palmitoyl-CoA (n-C16:0CoA) [cytosol] + Diphosphate [cytosol]
   Genes: JEY66_RS38510 [WP_018269654_1] or JEY66_RS32555 [WP_018270350_1] or JEY66_RS30830 [WP_018270547_1] or JEY66_RS30815 [WP_018270550_1] or JEY66_RS26270 [WP_018271261_1] or JEY66_RS24085 [WP_018271604_1] or JEY66_RS00970 [WP_038374439_1]

72. Fatty-acid-CoA thioesterase (hexadecanoate), EC 3.1.2.22
   H2O + Palmitoyl-CoA (n-C16:0CoA) → CoA + H+ + Hexadecanoate (n-C16:0)  (cytosol)
   Genes: tesB [WP_016841424_1] or JEY66_RS10570 [WP_016846234_1]

73. Fatty-acid-CoA ligase (hexadecenoate transport via vectoral Co-A coupling)
   ATP [cytosol] + CoA [cytosol] + H+ [periplasm] + Hexadecenoate (n-C16:1) [periplasm] → AMP [cytosol] + H+ [cytosol] + Hexadecenoyl-CoA (n-C16:1CoA) [cytosol] + Diphosphate [cytosol]
   Genes: JEY66_RS38510 [WP_018269654_1] or JEY66_RS32555 [WP_018270350_1] or JEY66_RS30830 [WP_018270547_1] or JEY66_RS24085 [WP_018271604_1] or JEY66_RS00970 [WP_038374439_1]

74. Fatty-acid-CoA thioesterase (hexadecenoate)
   H2O + Hexadecenoyl-CoA (n-C16:1CoA) → CoA + H+ + Hexadecenoate (n-C16:1)  (cytosol)
   Genes: tesB [WP_016841424_1] or JEY66_RS10570 [WP_016846234_1]

75. Fatty-acid-CoA ligase (octadecanoate transport via vectoral Co-A coupling)
   ATP [cytosol] + CoA [cytosol] + H+ [periplasm] + Octadecanoate (n-C18:0) [periplasm] → AMP [cytosol] + H+ [cytosol] + Diphosphate [cytosol] + Stearoyl-CoA (n-C18:0CoA) [cytosol]
   Genes: JEY66_RS38510 [WP_018269654_1] or JEY66_RS32555 [WP_018270350_1] or JEY66_RS30830 [WP_018270547_1] or JEY66_RS24085 [WP_018271604_1] or JEY66_RS00970 [WP_038374439_1]

76. Fatty-acid-CoA thioesterase (octadecanoate), EC 3.1.2.2
   H2O + Stearoyl-CoA (n-C18:0CoA) → CoA + H+ + Octadecanoate (n-C18:0)  (cytosol)
   Genes: tesB [WP_016841424_1]

77. Fatty-acid-CoA ligase (octadecenoate transport via vectoral Co-A coupling)
   ATP [cytosol] + CoA [cytosol] + H+ [periplasm] + Octadecenoate (n-C18:1) [periplasm] → AMP [cytosol] + H+ [cytosol] + Octadecenoyl-CoA (n-C18:1CoA) [cytosol] + Diphosphate [cytosol]
   Genes: JEY66_RS38510 [WP_018269654_1] or JEY66_RS32555 [WP_018270350_1] or JEY66_RS30830 [WP_018270547_1] or JEY66_RS24085 [WP_018271604_1] or JEY66_RS00970 [WP_038374439_1]

78. Fatty-acid-CoA thioesterase (octadecenoate)
   H2O + Octadecenoyl-CoA (n-C18:1CoA) → CoA + H+ + Octadecenoate (n-C18:1)  (cytosol)
   Genes: tesB [WP_016841424_1]

79. Fatty-acid-CoA ligase (hexanoate transport via vectoral Co-A coupling)
   ATP [cytosol] + CoA [cytosol] + H+ [periplasm] + Hexanoate (n-C6:0) [periplasm] → AMP [cytosol] + H+ [cytosol] + Hexanoyl-CoA (n-C6:0CoA) [cytosol] + Diphosphate [cytosol]
   Genes: JEY66_RS38510 [WP_018269654_1] or JEY66_RS32555 [WP_018270350_1] or JEY66_RS30830 [WP_018270547_1] or JEY66_RS30815 [WP_018270550_1] or JEY66_RS26270 [WP_018271261_1] or JEY66_RS24085 [WP_018271604_1] or JEY66_RS00970 [WP_038374439_1]

80. Fatty-acid-CoA thioesterase (hexanoate)
   H2O + Hexanoyl-CoA (n-C6:0CoA) → CoA + H+ + Hexanoate (n-C6:0)  (cytosol)
   Genes: tesB [WP_016841424_1]

81. Fatty-acid-CoA ligase (octanoate transport via vectoral Co-A coupling)
   ATP [cytosol] + CoA [cytosol] + H+ [periplasm] + Octanoate (n-C8:0) [periplasm] → AMP [cytosol] + H+ [cytosol] + Octanoyl-CoA (n-C8:0CoA) [cytosol] + Diphosphate [cytosol]
   Genes: JEY66_RS38510 [WP_018269654_1] or JEY66_RS32555 [WP_018270350_1] or JEY66_RS30830 [WP_018270547_1] or JEY66_RS30815 [WP_018270550_1] or JEY66_RS26270 [WP_018271261_1] or JEY66_RS24085 [WP_018271604_1] or JEY66_RS00970 [WP_038374439_1]

82. Fatty-acid-CoA thioesterase (octanoate)
   H2O + Octanoyl-CoA (n-C8:0CoA) → CoA + H+ + Octanoate (n-C8:0)  (cytosol)
   Genes: tesB [WP_016841424_1]

83. Glucosamine-1-phosphate N-acetyltransferase, EC 2.3.1.157
   Acetyl-CoA + D-Glucosamine 1-phosphate → N-Acetyl-D-glucosamine 1-phosphate + CoA + H+  (cytosol)
   Genes: JEY66_RS34465 [WP_018270126_1] or JEY66_RS16490 [WP_018272672_1] or glmU [WP_026192750_1] or JEY66_RS16425 [WP_080650393_1]

84. UDP-N-acetylglucosamine diphosphorylase, EC 2.7.7.23
   N-Acetyl-D-glucosamine 1-phosphate + H+ + UTP → Diphosphate + UDP-N-acetyl-D-glucosamine  (cytosol)
   Genes: JEY66_RS34465 [WP_018270126_1] or JEY66_RS16490 [WP_018272672_1] or glmU [WP_026192750_1] or JEY66_RS16425 [WP_080650393_1]

85. UDP-N-acetylglucosamine 1-carboxyvinyltransferase, EC 2.5.1.7
   Phosphoenolpyruvate + UDP-N-acetyl-D-glucosamine → Phosphate + UDP-N-acetyl-3-O-(1-carboxyvinyl)-D-glucosamine  (cytosol)
   Genes: murA [WP_016842674_1]

86. UDP-N-acetylenolpyruvoylglucosamine reductase, EC 1.3.1.98
   H+ + NADPH + UDP-N-acetyl-3-O-(1-carboxyvinyl)-D-glucosamine → NADP+ + UDP-N-acetylmuramate  (cytosol)
   Genes: murB [WP_016846584_1]

87. UDP-N-acetylmuramoyl-L-alanine synthetase, EC 6.3.2.8
   L-Alanine + ATP + UDP-N-acetylmuramate → ADP + H+ + Phosphate + UDP-N-acetylmuramoyl-L-alanine  (cytosol)
   Genes: murC [WP_016846582_1]

88. UDP-N-acetylmuramoyl-L-alanyl-D-glutamate synthetase, EC 6.3.2.9
   ATP + D-Glutamate + UDP-N-acetylmuramoyl-L-alanine → ADP + H+ + Phosphate + UDP-N-acetylmuramoyl-L-alanyl-D-glutamate  (cytosol)
   Genes: murD [WP_018273018_1]

89. UDP-N-acetylmuramoyl-L-alanyl-D-glutamyl-meso-2,6-diaminopimelate synthetase, EC 6.3.2.13
   Meso-2,6-Diaminoheptanedioate + ATP + UDP-N-acetylmuramoyl-L-alanyl-D-glutamate → ADP + H+ + Phosphate + UDP-N-acetylmuramoyl-L-alanyl-D-gamma-glutamyl-meso-2,6-diaminopimelate  (cytosol)
   Genes: JEY66_RS13990 [WP_016846576_1]

90. UTP-glucose-1-phosphate uridylyltransferase (irreversible), EC 2.7.7.9
   D-Glucose 1-phosphate + H+ + UTP → Diphosphate + UDPglucose  (cytosol)
   Genes: galU [WP_016845617_1]

91. UDPglucose 6-dehydrogenase, EC 1.1.1.22
   H2O + 2 NAD+ + UDPglucose → 3 H+ + 2 NADH + UDP-D-glucuronate  (cytosol)
   Genes: JEY66_RS16360 [WP_018272702_1] or JEY66_RS29785 [WP_026192533_1]

92. Glutamine-fructose-6-phosphate transaminase, EC 2.6.1.16
   D-Fructose 6-phosphate + L-Glutamine → D-Glucosamine 6-phosphate + L-Glutamate  (cytosol)
   Genes: glmS [WP_018271595_1]

93. Phosphoglucosamine mutase, EC 5.4.2.10
   D-Glucosamine 1-phosphate ⇌ D-Glucosamine 6-phosphate  (cytosol)
   Genes: pgm [WP_016842402_1] or glmM [WP_016846677_1]

94. Glutamate racemase, EC 5.1.1.3
   D-Glutamate ⇌ L-Glutamate  (cytosol)
   Genes: murI [WP_026192979_1]

95. Murein D,D-carboxypeptidase (murein5px4p) (periplasm), EC 3.4.16.4
   H2O + Two disacharide linked murein units, pentapeptide crosslinked tetrapeptide (A2pm->D-ala) (middle of chain) → D-Alanine + Two disacharide linked murein units, tetrapeptide corsslinked tetrapeptide (A2pm->D-ala) (middle of chain)  (extracellular space)
   Genes: WP_080586248.1

96. Murein D,D-carboxypeptidase (murein5px4px4p) (periplasm), EC 3.4.16.4
   H2O + Three disacharide linked murein units (pentapeptide crosslinked tetrapeptide (A2pm->D-ala) tetrapeptide corsslinked tetrapeptide (A2pm->D-ala)) (middle of chain) → D-Alanine + Three disacharide linked murein units (tetrapeptide crosslinked tetrapeptide (A2pm->D-ala) & tetrapeptide corsslinked tetrapeptide (A2pm->D-ala)) (middle of chain)  (extracellular space)
   Genes: WP_080586248.1

97. Murein D,D-carboxypeptidase (murein5p5p) (periplasm), EC 3.4.16.4
   H2O + Two linked disacharide pentapeptide murein units (uncrosslinked, middle of chain) → D-Alanine + Two linked disacharide pentapeptide and tetrapeptide murein units (uncrosslinked, middle of chain)  (extracellular space)
   Genes: WP_080586248.1

98. Murein D,D-carboxypeptidase (murein5p4p) (periplasm), EC 3.4.16.4
   H2O + Two linked disacharide pentapeptide and tetrapeptide murein units (uncrosslinked, middle of chain) → D-Alanine + Two linked disacharide tetrapeptide murein units (uncrosslinked, middle of chain)  (extracellular space)
   Genes: WP_080586248.1

99. Murein D,D-carboxypeptidase (murein5p3p) (periplasm), EC 3.4.16.4
   H2O + Two linked disacharide pentapeptide and tripeptide murein units (uncrosslinked, middle of chain) → D-Alanine + Two linked disacharide tetrapeptide and tripeptide murein units (uncrosslinked, middle of chain)  (extracellular space)
   Genes: WP_080586248.1

100. Myo-inositol 1-phosphatase, EC 3.1.3.25
   H2O + 1D-myo-Inositol 1-phosphate → Myo-Inositol + Phosphate  (cytosol)
   Genes: JEY66_RS38250 [WP_016843097_1] or hisN [WP_016844035_1] or JEY66_RS37025 [WP_016848024_1] or JEY66_RS15070 [WP_051110126_1]

101. DTDP-4-dehydrorhamnose reductase, EC 1.1.1.133
   DTDP-4-dehydro-6-deoxy-L-mannose + H+ + NADPH → DTDP-L-rhamnose + NADP+  (cytosol)
   Genes: rfbD [WP_018270713_1]

102. Undecaprenyl-diphosphatase
   H2O + Undecaprenyl diphosphate → H+ + Phosphate + Undecaprenyl phosphate  (cytosol)
   Genes: WP_085964890.1

103. Undecaprenyl phosphate 4-amino-4-deoxy L-arabinose synthase
   Undecaprenyl phosphate + Uridine 5''-diphospho-{beta}-4-deoxy-4-amino-L-arabinose → Undecaprenyl phosphate-4-amino-4-deoxy-L-arabinose + UDP  (cytosol)
   Genes: JEY66_RS37065 [WP_018269783_1] or JEY66_RS02475 [WP_026191973_1]

104. GDP-mannose mannosyl hydrolase
   GDP-D-mannose + H2O → GDP + H+ + D-Mannose  (cytosol)
   Genes: JEY66_RS13615 [WP_016848211_1]

105. GDP-mannose phyrophosphatase, EC 3.6.1.21
   GDP-D-mannose + H2O → GMP + 2 H+ + D-Mannose 1-phosphate  (cytosol)
   Genes: JEY66_RS11170 [WP_016840957_1]

106. Mannose-1-phosphate guanylyltransferase (GDP), EC 2.7.7.22
   GDP + H+ + D-Mannose 1-phosphate → GDP-D-mannose + Phosphate  (cytosol)
   Genes: JEY66_RS33830 [WP_016841048_1] or JEY66_RS16770 [WP_026193026_1]

Subsystem: Cell Envelope Biosynthesis